# Cardiolipin Biosynthesis CL(15:1(11Z)/15:1(11Z)/16:0/18:1(11Z)) (SMP0010970, PW011828)

Organism: Saccharomyces cerevisiae
Category: Metabolite Pathway / Metabolic

## Description
The biosynthesis of cardiolipin (CL) begins in the endoplasmic reticulum. Glycerone phosphate interacts with an NADPH resulting in the release of NADP and glycerol 3-phosphate. Glycerol 3-phosphate reacts with glycerol-3-phosphate O-acyltransferase resulting in the release of 1-acyl-sn-glycerol 3-phosphate (lysophosphatidic acid or LysoPA). The resulting compound reacts with an acyl-CoA via lysophosphatidate acyltransferase, resulting in the release of a phosphatidic acid (PA or 1,2-diacyl-sn-glycerol 3-phosphate). Phosphatidic acid is transported to the mitochondrial outer membrane. Once in, it gets transported into the mitochondrial inner membrane. The phosphatidic acid reacts with cytidine triphosphate through a phosphatidate cytidyltransferase resulting in the release of a CDP-diacylglycerol (CDP-DG). The resulting compound reacts with a glycerol 3-phosphate through a CDP-diacylglycerol-glycerol-3-phosphate 3-phosphatidyltransferase resulting in the release of cytidine monophosphate and phosphatidylglycerophosphate (PGP). PGP reacts with phosphatidylglycerophosphatase GEP4 resulting in the release of phosphatidylglycerol (PG). PG reacts with a CDP-DG through a cardiolipin synthase resulting in the release of CL and cytidine monophosphate. Cardiolipin remodelling begins with the removal of an acyl chain to form 1-monolysocardiolipin (1-MLCL) via the lipase Cld1p. This is followed by the enzyme Taz1p transferring an acyl chain from a phospholipid (e.g. phosphatidylcholine) to reform cardiolipin.

## Reactions
1. Hydrogen Ion + Glycerone phosphate + NADPH => NADP + Glycerol 3-phosphate
2. (2E)-Hexadecenoyl-CoA + Glycerol 3-phosphate => Coenzyme A + 1-palmitoylglycerol 3-phosphate; catalysed by Glycerol-3-phosphate O-acyltransferase (GPT2, SCT1)
3. Palmityl-CoA + 1-palmitoylglycerol 3-phosphate => Coenzyme A + PA(15:1(11Z)/15:1(11Z)); catalysed by oleoyl-CoA: lysophosphatidate acyltransferase (LOA1, ALE1, TGL4, SLC1, TGL5)
4. Transport: PA(15:1(11Z)/15:1(11Z)) [Mitochondrial Outer Membrane] => PA(15:1(11Z)/15:1(11Z)) [Inner Membrane]; transporter: Ups1/Mdm35p heterodimer (UPS1, MDM35)
5. Transport: PA(15:1(11Z)/15:1(11Z)) [Endoplasmic Reticulum] => PA(15:1(11Z)/15:1(11Z)) [Mitochondrial Outer Membrane]; transporter: ERMES COMPLEX (MMM1, MDM12, MDM10, MDM34)
6. Cytidine triphosphate + PA(15:1(11Z)/15:1(11Z)) + Hydrogen Ion => CDP-DG(15:1(11Z)/15:1(11Z)) + Pyrophosphate; catalysed by Phosphatidate cytidylyltransferase (CDS1, TAM41); EC 2.7.7.41
7. CDP-DG(15:1(11Z)/15:1(11Z)) + Glycerol 3-phosphate => Cytidine monophosphate + Hydrogen Ion + PGP(15:1(11Z)/15:1(11Z)); catalysed by CDP-diacylglycerol--glycerol-3-phosphate 3-phosphatidyltransferase (PGS1); EC 2.7.8.5
8. Water + PGP(15:1(11Z)/15:1(11Z)) => PG(15:1(11Z)/15:1(11Z)) + Phosphate; catalysed by Phosphatidylglycerophosphatase GEP4, mitochondrial (GEP4); EC 3.1.3.27
9. PG(15:1(11Z)/15:1(11Z)) + CDP-DG(16:0/18:1(11Z)) => Cytidine monophosphate + CL(15:1(11Z)/15:1(11Z)/16:0/18:1(11Z)) + Hydrogen Ion; catalysed by Cardiolipin synthase (CMP-forming) (CRD1); EC 2.7.8.41
10. CL(15:1(11Z)/15:1(11Z)/16:0/18:1(11Z)) => CL(15:1(11Z)/15:1(11Z)/16:0/18:1(11Z)) (the change is not specified)
11. CL(15:1(11Z)/15:1(11Z)/16:0/18:1(11Z)) => 1-MLCL(0:0/16:0/16:0/16:0); catalysed by lipase Cldp1 (CENPK1137D_3078)
12. 1-MLCL(0:0/16:0/16:0/16:0) => 2-MLCL(16:0/16:0/16:0/0:0)
13. 2-MLCL(16:0/16:0/16:0/0:0) => 2-MLCL(16:0/16:0/16:0/0:0) (the change is not specified)
14. 2-MLCL(16:0/16:0/16:0/0:0) => CL(15:1(11Z)/15:1(11Z)/16:0/18:1(11Z)); catalysed by transacylase Taz1p (CENPK1137D_1833)

## Proteins
Glycerol-3-phosphate O-acyltransferase 2 (GPT2, P36148); Glycerol-3-phosphate O-acyltransferase 1 (SCT1, P32784); acyl-CoA:lyso-phospholipid acyltransferase (ALE1, Q08548); Probable 1-acyl-sn-glycerol-3-phosphate acyltransferase (SLC1, P33333); Lipase 4 (TGL4, P36165); Lysophosphatidic acid:oleoyl-CoA acyltransferase 1 (LOA1, Q06508); Lipase 5 (TGL5, Q12043); CDP-diacylglycerol--glycerol-3-phosphate 3-phosphatidyltransferase (PGS1, P25578); Phosphatidate cytidylyltransferase, mitochondrial (TAM41, P53230); Phosphatidylglycerophosphatase GEP4, mitochondrial (GEP4, P38812); Protein UPS1, mitochondrial (UPS1, Q05776); Mitochondrial distribution and morphology protein 34 (MDM34, P53083); Phosphatidate cytidylyltransferase (CDS1, P38221); Mitochondrial distribution and morphology protein 35 (MDM35, O60200); Maintenance of mitochondrial morphology protein 1 (MMM1, P41800); Mitochondrial distribution and morphology protein 10 (MDM10, P18409); Mitochondrial distribution and morphology protein 12 (MDM12, Q92328); Cardiolipin synthase (CMP-forming) (CRD1, Q07560); lipase Cldp1 (CENPK1137D_3078, N1P9W4); transacylase Taz1p (CENPK1137D_1833, N1NWI7)

## Metabolites
(2E)-Hexadecenoyl-CoA; 1-MLCL(0:0/16:0/16:0/16:0); 1-palmitoylglycerol 3-phosphate; 2-MLCL(16:0/16:0/16:0/0:0); CDP-DG(15:1(11Z)/15:1(11Z)); CDP-DG(16:0/18:1(11Z)); CL(15:1(11Z)/15:1(11Z)/16:0/18:1(11Z)); Coenzyme A; Cytidine monophosphate; Cytidine triphosphate; Glycerol 3-phosphate; Glycerone phosphate; Hydrogen Ion; NADP; NADPH; PA(15:1(11Z)/15:1(11Z)); PG(15:1(11Z)/15:1(11Z)); PGP(15:1(11Z)/15:1(11Z)); Palmityl-CoA; Phosphate; Pyrophosphate; Water

## References
PMID 8196651, PMID 7961476, PMID 15210723, PMID 7476212, PMID 8789261, PMID 9169874, PMID 11544256, PMID 8196765, PMID 24374639, PMID 7608137, PMID 1332308, PMID 8972579, PMID 8203164